One subsystem of bin74.mdl (vicru93/Community-scale-metabolic-modelling-in-AD), a genome-scale metabolic model of an organism or community that the file does not name: 47 reactions and 61 genes.
The model file names no subsystems; reactions are grouped by the subsystem or pathway that their identifiers have in BiGG, VMH, KEGG or MetaCyc, so a group may be only a fragment of its pathway.

reaction | equation | compartment | EC | gene rule | PMID
ATP:AMP phosphotransferase | ATP + AMP + H+ <-> 2 ADP | cytosol | 2.7.4.3 | bin74.fa_assembly.RAST.CDS.1519 and bin74.fa_assembly.RAST.CDS.1519_mRNA | -
Adenine aminohydrolase | H2O + H+ + Adenine -> NH3 + HYXN | cytosol | 3.5.4.2 | bin74.fa_assembly.RAST.CDS.2042 and bin74.fa_assembly.RAST.CDS.2042_mRNA | -
hypoxanthine:NAD+ oxidoreductase | H2O + NAD + HYXN -> NADH + H+ + XAN | cytosol | 1.17.1.4 | - | -
XMP:pyrophosphate phosphoribosyltransferase | PRPP + XAN -> PPi + H+ + XMP | cytosol | 2.4.2.22, 2.4.2.8 | bin74.fa_assembly.RAST.CDS.675 and bin74.fa_assembly.RAST.CDS.245 and bin74.fa_assembly.RAST.CDS.245_mRNA and bin74.fa_assembly.RAST.CDS.675_mRNA | -
Xanthosine-5'-phosphate:L-glutamine amido-ligase (AMP-forming) | H2O + ATP + L-Glutamine + XMP -> PPi + AMP + L-Glutamate + 3 H+ + GMP | cytosol | 6.3.5.2 | (bin74.fa_assembly.RAST.CDS.669_mRNA and bin74.fa_assembly.RAST.CDS.669) or (bin74.fa_assembly.RAST.CDS.2392 and bin74.fa_assembly.RAST.CDS.2392_mRNA) | -
Guanosine 5'-monophosphate phosphohydrolase | H2O + GMP -> Phosphate + Guanosine | cytosol | 3.1.3.5 | (bin74.fa_assembly.RAST.CDS.3330_mRNA and bin74.fa_assembly.RAST.CDS.3330) or (bin74.fa_assembly.RAST.CDS.306 and bin74.fa_assembly.RAST.CDS.306_mRNA) | -
ATP:guanosine 5'-phosphotransferase | ATP + Guanosine -> ADP + H+ + GMP | cytosol | 2.7.1.73 | bin74.fa_assembly.RAST.CDS.743 | -
ATP:GMP phosphotransferase | ATP + H+ + GMP -> ADP + GDP | cytosol | 2.7.4.8 | - | -
Xanthosine 5'-phosphate phosphohydrolase | H2O + XMP -> Phosphate + Xanthosine | cytosol | 3.1.3.5 | (bin74.fa_assembly.RAST.CDS.3330_mRNA and bin74.fa_assembly.RAST.CDS.3330) or (bin74.fa_assembly.RAST.CDS.306 and bin74.fa_assembly.RAST.CDS.306_mRNA) | -
2'-Deoxyguanosine 5'-monophosphate phosphohydrolase | H2O + dGMP -> Phosphate + Deoxyguanosine | cytosol | 3.1.3.5 | (bin74.fa_assembly.RAST.CDS.3330_mRNA and bin74.fa_assembly.RAST.CDS.3330) or (bin74.fa_assembly.RAST.CDS.306 and bin74.fa_assembly.RAST.CDS.306_mRNA) | -
2'-Deoxyguanosine 5'-triphosphate:oxydized-thioredoxin 2'-oxidoreductase | GTP + trdrd -> H2O + dGTP + trdox | cytosol | 1.17.4.2 | bin74.fa_assembly.RAST.CDS.316_mRNA and bin74.fa_assembly.RAST.CDS.316 | -
dGTP:pyruvate 2-O-phosphotransferase | Pyruvate + dGTP <-> Phosphoenolpyruvate + H+ + dGDP | cytosol | 2.7.1.40 | bin74.fa_assembly.RAST.CDS.2524_mRNA and bin74.fa_assembly.RAST.CDS.2524 | -
dATP:pyruvate 2-O-phosphotransferase | Pyruvate + dATP <-> Phosphoenolpyruvate + H+ + dADP | cytosol | 2.7.1.40 | bin74.fa_assembly.RAST.CDS.2524_mRNA and bin74.fa_assembly.RAST.CDS.2524 | -
ATP:dAMP phosphotransferase | ATP + H+ + dAMP <-> ADP + dADP | cytosol | 2.7.4.11, 2.7.4.3 | bin74.fa_assembly.RAST.CDS.1519 and bin74.fa_assembly.RAST.CDS.1519_mRNA | -
ATP:dADP phosphotransferase | ATP + dADP <-> ADP + dATP | cytosol | 2.7.4.6 | bin74.fa_assembly.RAST.CDS.1196 and bin74.fa_assembly.RAST.CDS.1196_mRNA | -
ATP:dGDP phosphotransferase | ATP + dGDP <-> ADP + dGTP | cytosol | 2.7.4.6 | bin74.fa_assembly.RAST.CDS.1196 and bin74.fa_assembly.RAST.CDS.1196_mRNA | -
ATP:GDP phosphotransferase | ATP + GDP <-> ADP + GTP | cytosol | 2.7.4.6 | bin74.fa_assembly.RAST.CDS.1196 and bin74.fa_assembly.RAST.CDS.1196_mRNA | -
Adenosine 5'-monophosphate phosphohydrolase | H2O + AMP -> Phosphate + Adenosine | cytosol | 3.1.3.5 | bin74.fa_assembly.RAST.CDS.3330_mRNA and bin74.fa_assembly.RAST.CDS.3330 | -
5-carboxyamino-1-(5-phospho-D-ribosyl)imidazole carboxymutase | 5-phosphoribosyl-5-carboxyaminoimidazole <-> 5'-Phosphoribosyl-4-carboxy-5-aminoimidazole | cytosol | 5.4.99.18 | bin74.fa_assembly.RAST.CDS.740_mRNA and bin74.fa_assembly.RAST.CDS.740 | -
1-(5-Phosphoribosyl)-5-amino-4-carboxyimidazole:L-aspartate ligase (ADP-forming) | ATP + L-Aspartate + 5'-Phosphoribosyl-4-carboxy-5-aminoimidazole -> ADP + Phosphate + H+ + SAICAR | cytosol | 6.3.2.6 | bin74.fa_assembly.RAST.CDS.999 and bin74.fa_assembly.RAST.CDS.999_mRNA | -
1-(5'-Phosphoribosyl)-5-amino-4-(N-succinocarboxamide)-imidazole AMP-lyase | SAICAR <-> H+ + Fumarate + AICAR | cytosol | 4.3.2.2 | bin74.fa_assembly.RAST.CDS.3528 | -
N6-(1,2-dicarboxyethyl)AMP AMP-lyase (fumarate-forming) | Adenylosuccinate <-> AMP + Fumarate | cytosol | 4.3.2.2 | bin74.fa_assembly.RAST.CDS.3528 or bin74.fa_assembly.RAST.CDS.3528 | -
1-(5'-Phosphoribosyl)-5-amino-4-imidazolecarboxamide:pyrophosphate phosphoribosyltransferase | PPi + H+ + AICAR <-> PRPP + 5-Amino-4-imidazolecarboxyamide | cytosol | 2.4.2.7 | bin74.fa_assembly.RAST.CDS.1843_mRNA and bin74.fa_assembly.RAST.CDS.1843 | -
AMP:diphosphate phospho-D-ribosyltransferase | PRPP + Adenine -> PPi + AMP + H+ | cytosol | 2.4.2.7, 2.4.2.8 | bin74.fa_assembly.RAST.CDS.1843_mRNA and bin74.fa_assembly.RAST.CDS.1843 | -
GMP:diphosphate 5-phospho-alpha-D-ribosyltransferase | PRPP + Guanine -> PPi + H+ + GMP | cytosol | 2.4.2.7, 2.4.2.22, 2.4.2.8 | bin74.fa_assembly.RAST.CDS.675 and bin74.fa_assembly.RAST.CDS.245 and bin74.fa_assembly.RAST.CDS.245_mRNA and bin74.fa_assembly.RAST.CDS.675_mRNA | -
10-Formyltetrahydrofolate:5'-phosphoribosyl-5-amino-4-imidazolecarboxamide formyltransferase | 10-Formyltetrahydrofolate + AICAR <-> Tetrahydrofolate + FAICAR | cytosol | 2.1.2.3 | bin74.fa_assembly.RAST.CDS.2814 | -
10-Formyltetrahydrofolate:5'-phosphoribosylglycinamide formyltransferase | 10-Formyltetrahydrofolate + GAR <-> H+ + Tetrahydrofolate + N-Formyl-GAR | cytosol | 2.1.2.2 | bin74.fa_assembly.RAST.CDS.1566_mRNA and bin74.fa_assembly.RAST.CDS.1566 | -
5'-Phosphoribosylformylglycinamide:L-glutamine amido-ligase (ADP-forming) | H2O + ATP + L-Glutamine + N-Formyl-GAR -> ADP + Phosphate + L-Glutamate + H+ + 5'-Phosphoribosylformylglycinamidine | cytosol | 6.3.5.3 | bin74.fa_assembly.RAST.CDS.2790 and bin74.fa_assembly.RAST.CDS.2463 and bin74.fa_assembly.RAST.CDS.1006_mRNA and bin74.fa_assembly.RAST.CDS.2463_mRNA and bin74.fa_assembly.RAST.CDS.2790_mRNA and bin74.fa_assembly.RAST.CDS.2791_mRNA and bin74.fa_assembly.RAST.CDS.2791 and bin74.fa_assembly.RAST.CDS.1006 | -
2-(Formamido)-N1-(5-phosphoribosyl)acetamidine cyclo-ligase (ADP-forming) | ATP + 5'-Phosphoribosylformylglycinamidine -> ADP + Phosphate + H+ + AIR | cytosol | 6.3.3.1 | bin74.fa_assembly.RAST.CDS.1149_mRNA and bin74.fa_assembly.RAST.CDS.1149 | -
IMP 1,2-hydrolase (decyclizing) | H2O + IMP <-> FAICAR | cytosol | 2.1.2.3, 3.5.4.10 | bin74.fa_assembly.RAST.CDS.2814 | -
ATP:IDP phosphotransferase | ATP + IDP <-> ADP + ITP | cytosol | 2.7.4.6 | bin74.fa_assembly.RAST.CDS.1196 and bin74.fa_assembly.RAST.CDS.1196_mRNA | -
ADPribose ribophosphohydrolase | H2O + ADPribose -> AMP + 2 H+ + ribose-5-phosphate | cytosol | 3.6.1.53, 3.6.1.-, 3.6.1.21, 3.6.1.13 | bin74.fa_assembly.RAST.CDS.2780 and bin74.fa_assembly.RAST.CDS.2780_mRNA | -
5-Phospho-D-ribosylamine:glycine ligase (ADP-forming) | ATP + Glycine + 5-Phosphoribosylamine -> ADP + Phosphate + H+ + GAR | cytosol | 6.3.4.13 | bin74.fa_assembly.RAST.CDS.2711_mRNA and bin74.fa_assembly.RAST.CDS.2711 | -
GTP:pyruvate 2-O-phosphotransferase | Pyruvate + GTP -> GDP + Phosphoenolpyruvate + H+ | cytosol | 2.7.1.40 | bin74.fa_assembly.RAST.CDS.2524_mRNA and bin74.fa_assembly.RAST.CDS.2524 | -
ATP diphosphate-lyase (cyclizing; 3',5'-cyclic-AMP-forming) | ATP -> PPi + H+ + cAMP | cytosol | 4.6.1.1 | bin74.fa_assembly.RAST.CDS.3531_mRNA and bin74.fa_assembly.RAST.CDS.3531 | -
Adenosine 3',5'-phosphate 5'-nucleotidohydrolase | H2O + cAMP <-> AMP + H+ | cytosol | 3.1.4.17, 3.1.4.53 | bin74.fa_assembly.RAST.CDS.244_mRNA and bin74.fa_assembly.RAST.CDS.244 | -
GTP phosphohydrolase (vesicle-releasing) | H2O + GTP -> Phosphate + GDP + H+ | cytosol | 3.6.1.15, 3.6.5.4, 3.6.5.3, 3.6.5.5, 3.6.1.5, 3.6.5.2, 3.6.5.1, 3.6.5.6 | bin74.fa_assembly.RAST.CDS.2274_mRNA and bin74.fa_assembly.RAST.CDS.2274 | -
2'-Deoxyadenosine 5'-monophosphate phosphohydrolase | H2O + dAMP -> Phosphate + Deoxyadenosine | cytosol | 3.1.3.5 | (bin74.fa_assembly.RAST.CDS.3330_mRNA and bin74.fa_assembly.RAST.CDS.3330) or (bin74.fa_assembly.RAST.CDS.306 and bin74.fa_assembly.RAST.CDS.306_mRNA) | -
2'-Deoxyguanosine 5'-diphosphate:oxidized-thioredoxin 2'-oxidoreductase | GDP + trdrd -> H2O + dGDP + trdox | cytosol | 1.17.4.1 | bin74.fa_assembly.RAST.CDS.747 and bin74.fa_assembly.RAST.CDS.1576 | -
Guanine aminohydrolase | H2O + H+ + Guanine -> NH3 + XAN | cytosol | 3.5.4.3 | bin74.fa_assembly.RAST.CDS.2375 and bin74.fa_assembly.RAST.CDS.2305 and bin74.fa_assembly.RAST.CDS.2375_mRNA and bin74.fa_assembly.RAST.CDS.2305_mRNA | -
ATP:dIDP phosphotransferase | ATP + dIDP <-> ADP + dITP | cytosol | 2.7.4.6 | bin74.fa_assembly.RAST.CDS.1196 and bin74.fa_assembly.RAST.CDS.1196_mRNA | -
2'-Deoxyadenosine 5'-triphosphate:oxydized-thioredoxin 2'-oxidoreductase | ATP + trdrd -> H2O + dATP + trdox | cytosol | 1.17.4.2 | bin74.fa_assembly.RAST.CDS.316_mRNA and bin74.fa_assembly.RAST.CDS.316 | -
rxn04457 | 5-Hydroxy-2-oxo-4-ureido-2,5-dihydro-1H-imidazole-5-carboxylate -> CO2 + (R)-Allantoin | cytosol | - | - | -
ATP hydrolysis | ATP + H2O -> ADP + Phosphate + H+ | cytosol | 3.6.3.33, 3.6.4.12, 3.6.3.12, 3.6.3.17, 3.6.3.37, 3.6.3.1, 3.6.3.43, 3.6.3.51, 3.6.4.4, 3.6.4.1, 3.6.3.11, 3.6.3.22, 3.6.3.54, 3.6.1.5, 3.6.3.40, 3.6.3.44, 3.6.3.5, 3.6.3.48, 3.6.3.16, 3.6.3.50, 3.6.3.29, 3.6.3.10, 3.6.3.41, 3.6.4.10, 3.6.4.2, 3.6.4.8, 3.6.3.21, 3.6.3.55, 3.6.3.20, 3.6.4.11, 3.6.3.35, 3.6.4.7, 3.6.3.34, 3.6.3.31, 3.6.3.28, 3.6.3.3, 3.6.3.23, 3.6.3.36, 3.6.3.4, 3.6.3.25, 3.6.1.15, 3.6.3.26, 3.6.3.38, 3.6.3.42, 3.6.3.32, 3.6.3.52, 3.6.3.39, 3.6.1.3, 3.6.4.3, 3.6.3.8, 3.6.3.47, 3.6.3.46, 3.6.3.24, 3.6.3.18, 3.6.3.53, 3.6.3.7, 3.6.1.8, 3.6.3.19, 3.6.3.27, 3.6.3.6, 3.6.3.9, 3.6.4.9, 3.6.3.49, 3.6.4.13, 3.6.4.6, 3.6.4.5, 3.6.3.15, 3.6.3.30, 3.6.3.2, 3.6.3.14 | - | -
IMP:L-aspartate ligase (GDP-forming) | GTP + L-Aspartate + IMP -> Phosphate + GDP + 2 H+ + Adenylosuccinate | cytosol | 6.3.4.4 | bin74.fa_assembly.RAST.CDS.714 and bin74.fa_assembly.RAST.CDS.714_mRNA | -
Inosine 5'-monophosphate phosphohydrolase | H2O + IMP -> Phosphate + Inosine | cytosol | 3.1.3.5, 3.1.3.99 | (bin74.fa_assembly.RAST.CDS.3330_mRNA and bin74.fa_assembly.RAST.CDS.3330) or (bin74.fa_assembly.RAST.CDS.306 and bin74.fa_assembly.RAST.CDS.306_mRNA) | -
ATP:inosine 5'-phosphotransferase | ATP + Inosine -> ADP + H+ + IMP | cytosol | 2.7.1.73 | bin74.fa_assembly.RAST.CDS.743 | -

Genes: bin74.fa_assembly.RAST.CDS.3528, bin74.fa_assembly.RAST.CDS.1843_mRNA, bin74.fa_assembly.RAST.CDS.1843, bin74.fa_assembly.RAST.CDS.244_mRNA, bin74.fa_assembly.RAST.CDS.244, bin74.fa_assembly.RAST.CDS.1519, bin74.fa_assembly.RAST.CDS.1519_mRNA, bin74.fa_assembly.RAST.CDS.2042, bin74.fa_assembly.RAST.CDS.2042_mRNA, bin74.fa_assembly.RAST.CDS.3330_mRNA, bin74.fa_assembly.RAST.CDS.3330, bin74.fa_assembly.RAST.CDS.306, bin74.fa_assembly.RAST.CDS.306_mRNA, bin74.fa_assembly.RAST.CDS.2524_mRNA, bin74.fa_assembly.RAST.CDS.2524, bin74.fa_assembly.RAST.CDS.669_mRNA, bin74.fa_assembly.RAST.CDS.669, bin74.fa_assembly.RAST.CDS.2392, bin74.fa_assembly.RAST.CDS.2392_mRNA, bin74.fa_assembly.RAST.CDS.316_mRNA, bin74.fa_assembly.RAST.CDS.316, bin74.fa_assembly.RAST.CDS.1196, bin74.fa_assembly.RAST.CDS.1196_mRNA, bin74.fa_assembly.RAST.CDS.714, bin74.fa_assembly.RAST.CDS.714_mRNA, bin74.fa_assembly.RAST.CDS.675, bin74.fa_assembly.RAST.CDS.245, bin74.fa_assembly.RAST.CDS.245_mRNA, bin74.fa_assembly.RAST.CDS.675_mRNA, bin74.fa_assembly.RAST.CDS.999, bin74.fa_assembly.RAST.CDS.999_mRNA, bin74.fa_assembly.RAST.CDS.2814, bin74.fa_assembly.RAST.CDS.740_mRNA, bin74.fa_assembly.RAST.CDS.740, bin74.fa_assembly.RAST.CDS.2780, bin74.fa_assembly.RAST.CDS.2780_mRNA, bin74.fa_assembly.RAST.CDS.2711_mRNA, bin74.fa_assembly.RAST.CDS.2711, bin74.fa_assembly.RAST.CDS.743, bin74.fa_assembly.RAST.CDS.3531_mRNA, bin74.fa_assembly.RAST.CDS.3531, bin74.fa_assembly.RAST.CDS.1149_mRNA, bin74.fa_assembly.RAST.CDS.1149, bin74.fa_assembly.RAST.CDS.2274_mRNA, bin74.fa_assembly.RAST.CDS.2274, bin74.fa_assembly.RAST.CDS.2790, bin74.fa_assembly.RAST.CDS.2463, bin74.fa_assembly.RAST.CDS.1006_mRNA, bin74.fa_assembly.RAST.CDS.2463_mRNA, bin74.fa_assembly.RAST.CDS.2790_mRNA, bin74.fa_assembly.RAST.CDS.2791_mRNA, bin74.fa_assembly.RAST.CDS.2791, bin74.fa_assembly.RAST.CDS.1006, bin74.fa_assembly.RAST.CDS.747, bin74.fa_assembly.RAST.CDS.1576, bin74.fa_assembly.RAST.CDS.2375, bin74.fa_assembly.RAST.CDS.2305, bin74.fa_assembly.RAST.CDS.2375_mRNA, bin74.fa_assembly.RAST.CDS.2305_mRNA, bin74.fa_assembly.RAST.CDS.1566_mRNA, bin74.fa_assembly.RAST.CDS.1566

Subsystem: Purine metabolism